One subsystem of KBase model GCF_000067165.1, a genome-scale metabolic model of Sorangium cellulosum So ce56: 10 reactions and 13 genes.
The model file names no subsystems; reactions are grouped by the subsystem or pathway that their identifiers have in BiGG, VMH, KEGG or MetaCyc, so a group may be only a fragment of its pathway.

1. (S)-2-Aceto-2-hydroxybutanoate:NADP+ oxidoreductase (isomerizing), EC 1.1.1.86, 5.4.99.3
   2-Aceto-2-hydroxybutanoate ⇌ (R)-3-Hydroxy-3-methyl-2-oxopentanoate  (cytosol)
   Genes: SCE_RS19125
   KEGG R05069

2. (R)-2,3-Dihydroxy-3-methylpentanoate:NADP+ oxidoreductase (isomerizing), EC 1.1.1.86
   NADP + 2,3-Dihydroxy-3-methylvalerate ⇌ NADPH + H+ + (R)-3-Hydroxy-3-methyl-2-oxopentanoate  (cytosol)
   Genes: SCE_RS19125
   KEGG R05068

3. L-Valine:pyruvate aminotransferase, EC 2.6.1.66
   Pyruvate + L-Valine ⇌ L-Alanine + 3-Methyl-2-oxobutanoate  (cytosol)
   Genes: SCE_RS29025
   KEGG R01215

4. acetyl-CoA:3-methyl-2-oxobutanoate C-acetyltransferase (thioester-hydrolysing, carboxymethyl-forming), EC 2.3.3.13, 4.1.3.12
   H2O + Acetyl-CoA + 3-Methyl-2-oxobutanoate → CoA + H+ + 2-Isopropylmalate  (cytosol)
   Genes: SCE_RS50105 and SCE_RS25060 and SCE_RS19130
   KEGG R01213

5. 2-Isopropylmalate hydro-lyase, EC 4.2.1.33
   2-Isopropylmalate ⇌ H2O + 2-Isopropylmaleate  (cytosol)
   Genes: SCE_RS00440 or (SCE_RS44505 and SCE_RS00445) or (SCE_RS44505 and SCE_RS00445 and SCE_RS00440)
   KEGG R03968

6. 3-Isopropylmalate hydro-lyase, EC 4.2.1.33
   3-Isopropylmalate ⇌ H2O + 2-Isopropylmaleate  (cytosol)
   Genes: SCE_RS00440 or (SCE_RS44505 and SCE_RS00445) or (SCE_RS44505 and SCE_RS00445 and SCE_RS00440)
   KEGG R04001

7. 3-Isopropylmalate:NAD+ oxidoreductase, EC 1.1.1.85
   NAD + 3-Isopropylmalate ⇌ NADH + H+ + 2-isopropyl-3-oxosuccinate  (cytosol)
   Genes: SCE_RS19140 and SCE_RS41755
   KEGG R04426

8. L-Isoleucine:NAD+ oxidoreductase(deaminating), EC 1.4.1.9
   H2O + NAD + L-Isoleucine ⇌ NADH + NH3 + H+ + 3MOP  (cytosol)
   Genes: SCE_RS31880
   KEGG R02196

9. (R)-2,3-Dihydroxy-3-methylpentanoate hydro-lyase, EC 4.2.1.9
   2,3-Dihydroxy-3-methylvalerate → H2O + 3MOP  (cytosol)
   Genes: SCE_RS07880 and SCE_RS27345
   KEGG R05070

10. (R)-2,3-Dihydroxy-3-methylbutanoate:NADP+ oxidoreductase (isomerizing), EC 1.1.1.86
   NADP + 2,3-Dihydroxy-isovalerate ⇌ NADPH + H+ + 2-Oxo-3-hydroxyisovalerate  (cytosol)
   Genes: SCE_RS19125
   KEGG R04440

Genes: SCE_RS50105, SCE_RS25060, SCE_RS19130, SCE_RS19125, SCE_RS29025, SCE_RS00440, SCE_RS44505, SCE_RS00445, SCE_RS19140, SCE_RS41755, SCE_RS31880, SCE_RS07880, SCE_RS27345

Subsystem: Valine, leucine and isoleucine biosynthesis